AGORA2 Enterococcus faecium H17575: Glutathione metabolism
Organism: Enterococcus faecium H17575
5 reactions and 6 genes.

- L-cysteinylglycine + H2O → L-cysteine + Glycine in the cytosol. Alanyl Aminopeptidase (Cys-Gly) (EC 3.4.11.1, 3.4.11.2, 3.4.11.23, 3.4.13.-, 3.4.13.18), encoded by SIA_RS11560 or SIA_RS11325 or SIA_RS06550.
- ATP + L-cysteine + L-glutamate → ADP + gamma-L-Glutamyl-L-cysteine + H+ + phosphate in the cytosol. Gamma-Glutamylcysteine Synthetase (EC 6.3.2.2), encoded by SIA_RS03800.
- ATP + gamma-L-Glutamyl-L-cysteine + Glycine → ADP + Reduced glutathione + H+ + phosphate in the cytosol. Glutathione Synthetase (EC 6.3.2.3), encoded by SIA_RS03800.
- 2 Reduced glutathione + Hydrogen peroxide → Oxidized glutathione + 2 H2O in the cytosol. Glutathione Peroxidase (EC 1.11.1.9), encoded by SIA_RS14520.
- 2 Reduced glutathione + NADP+ ⇌ Oxidized glutathione + H+ + NADPH in the cytosol. glutathione disulfide reductase (EC 1.8.1.7), encoded by SIA_RS06770.